One subsystem of AGORA2 Lactobacillus iners LEAF 2062A h1, a genome-scale metabolic model of Lactobacillus iners LEAF 2062A h1, version 2.01: 58 reactions and 32 genes.
Reactions are grouped by the subsystem they have in other AGORA2 strains.

reaction | equation | compartment | EC | gene rule | PMID
R07384 | CMP + 2 proton + Plasmenylethanolamine ⇌ 1-Alkenyl-2-acylglycerol + CDP-ethanolamine(1-) | cytoplasm | - | HMPREF9218_RS00200 or WP_006735838.1 | -
CDP-glycerol polyglycerophosphate glycerophosphotransferase | N-Acetyl-beta-D-mannosaminyl-1,4-N-acetyl-D- glucosaminyldiphosphoundecaprenol + 45 CDPglycerol ⇌ 45 CMP + 45 proton + Prenol-45n teichoic acid | cytoplasm | - | HMPREF9218_RS06190 and unknown gene | -
D-alanine-polyphosphoribitol ligase | 45 D-alanine + 45 ATP + Prenol-45n teichoic acid → 45 AMP + 45 Water + 45 Diphosphate + Prenol-45n teichoic acid-alanine substituted | cytoplasm | - | unknown gene and HMPREF9218_RS04540 and HMPREF9218_RS04535 and (dltC [WP_006729242.1] or HMPREF9218_RS04545) | -
Teichoic acid D-alanine substituted export | Peptidoglycan polymer (n-1 subunits) + Prenol-45n teichoic acid-alanine substituted ⇌ glycerol teichoic acid (n=45), linked, D-ala substituted + Undecaprenyl phosphate | cytoplasm | - | - | -
UDP-N-acetylglucosamine:undecaprenylphosphate N-acetylglucosamine -1-phosphate transferase | UDP-N-acetyl-alpha-D-glucosamine(2-) + Undecaprenyl phosphate → UMP + Undecaprenyl diphospho N-acetyl-glucosamine | cytoplasm | 2.7.8.33 | HMPREF9218_RS03030 | -
Minor teichoic acid synthesis (n=30) | Water + 30 UDP-N-acetyl-D-galactosamine(2-) + 30 UDPglucose ⇌ minor teichoic acid (acetylgalactosamine glucose phosphate, n=30) + 30 UDP + 30 UMP | cytoplasm | - | - | -
phospho-N-acetylmuramoyl-pentapeptide-transferase (gamma-glutamate) | UDP-N-acetylmuramoyl-L-alanyl-gamma-D-glutamyl-L-lysyl-D-alanyl-D-alanine + Undecaprenyl phosphate → Undecaprenyl-diphospho-N-acetylmuramoyl-L-alanyl-gamma-D-glutamyl-L-lysyl-D-alanyl-D-alanine + UMP | cytoplasm | 2.7.8.13 | HMPREF9218_RS00200 or WP_006735838.1 | -
UDP-N-acetylglucosamine-N-acetylmuramyl-(pentapeptide)pyrophosphoryl-undecaprenol N-acetylglucosamine transferase | Undecaprenyl-diphospho-N-acetylmuramoyl-L-alanyl-gamma-D-glutamyl-L-lysyl-D-alanyl-D-alanine + UDP-N-acetyl-alpha-D-glucosamine(2-) → proton + Undecaprenyl-diphospho-N-acetylmuramoyl-(N-acetylglucosamine)-L-alanyl-gamma-D-glutamyl-L-lysyl-D-alanyl-D-alanine + UDP | cytoplasm | 2.4.1.227 | WP_006735826.1 or HMPREF9218_RS00190 | -
glutamine synthetase (uaaGgla) | ATP + Ammonium + Undecaprenyl-diphospho-N-acetylmuramoyl-(N-acetylglucosamine)-L-alanyl-gamma-D-glutamyl-L-lysyl-D-alanyl-D-alanine → ADP + proton + hydrogenphosphate + Undecaprenyl-diphospho-N-acetylmuramoyl-(N-acetylglucosamine)-L-alanyl-D-isoglutaminyl-L-lysyl-D-alanyl-D-alanine | cytoplasm | 6.3.1.2 | HMPREF9218_RS05365 | -
phospho-N-acetylmuramoyl-pentapeptide-transferase (meso-2,6-diaminopimelate) | Undecaprenyl phosphate + UDP-N-acetylmuramoyl-L-alanyl-D-glutamyl-meso-2,6-diaminopimeloyl-D-alanyl-D-alanine → Undecaprenyl-diphospho-N-acetylmuramoyl-L-alanyl-D-glutamyl-meso-2,6-diaminopimeloyl-D-alanyl-D-alanine + UMP | cytoplasm | 2.7.8.13 | HMPREF9218_RS00200 or WP_006735838.1 | -
UDP-N-acetylglucosamine-N-acetylmuramyl-(pentapeptide)pyrophosphoryl-undecaprenol N-acetylglucosamine transferase | UDP-N-acetyl-alpha-D-glucosamine(2-) + Undecaprenyl-diphospho-N-acetylmuramoyl-L-alanyl-D-glutamyl-meso-2,6-diaminopimeloyl-D-alanyl-D-alanine → proton + Undecaprenyl-diphospho-N-acetylmuramoyl-(N-acetylglucosamine)-L-ala-D-glu-meso-2,6-diaminopimeloyl-D-ala-D-ala + UDP | cytoplasm | 2.4.1.227 | HMPREF9218_RS00190 or WP_006735826.1 | -
glutamine synthetase (uaagmda) | ATP + Ammonium + Undecaprenyl-diphospho-N-acetylmuramoyl-(N-acetylglucosamine)-L-ala-D-glu-meso-2,6-diaminopimeloyl-D-ala-D-ala → ADP + proton + hydrogenphosphate + Undecaprenyl-diphospho-N-acetylmuramoyl-(N-acetylglucosamine)-L-alanyl-D-glutaminyl-meso-2,6-diaminopimeloyl-D-alanyl-D-alanine | cytoplasm | 6.3.1.2 | HMPREF9218_RS05365 | -
Peptidoglycan subunit synthesis | Peptidoglycan polymer (n-1 subunits) + proton + Undecaprenyl-diphospho-N-acetylmuramoyl-(N-acetylglucosamine)-L-ala-D-glu-meso-2,6-diaminopimeloyl-D-ala-D-ala → Peptidoglycan polymer (n subunits) + Carbon dioxide + Undecaprenyl diphosphate | cytoplasm | - | HMPREF9218_RS05660 or HMPREF9218_RS01655 | -
undecaprenyl-diphosphatase | Water + Undecaprenyl diphosphate → proton + hydrogenphosphate + Undecaprenyl phosphate | cytoplasm | 3.6.1.27 | WP_006731269.1 or HMPREF9218_RS03095 | -
Teichoic acid glucose substituted export | Peptidoglycan polymer (n-1 subunits) + Prenol-45n teichoic acid-glucose substituted ⇌ glycerol teichoic acid (n=45), linked, glucose substituted + Undecaprenyl phosphate | cytoplasm | - | - | -
Teichoic acid unsubstituted export | Peptidoglycan polymer (n-1 subunits) + Prenol-45n teichoic acid ⇌ glycerol teichoic acid (n=45), linked, unsubstituted + Undecaprenyl phosphate | cytoplasm | - | - | -
Polyglycerol-phosphate alpha-glucosyltransferase | Prenol-45n teichoic acid + 45 UDPglucose ⇌ 45 proton + Prenol-45n teichoic acid-glucose substituted + 45 UDP | cytoplasm | - | HMPREF9218_RS06175 | -
Ethanolamine ammonia-lyase | Ethanolamine → Acetaldehyde + Ammonium | cytoplasm | 4.3.1.7 | HMPREF9218_RS04755 or WP_006728889.1 | -
glucosamine-1-phosphate N-acetyltransferase | Acetyl-CoA + D-Glucosamine 1-phosphate → N-Acetyl-D-glucosamine 1-phosphate + Coenzyme A + proton | cytoplasm | 2.3.1.157 | 879303.3.739_5_4.peg | -
glutamine synthetase (uaaAgld) | ATP + Ammonium + Undecaprenyl-diphospho-N-acetylmuramoyl-(N-acetylglucosamine)-L-alanyl-D-glutamyl-L-lysyl-D-alanyl-D-alanine → ADP + proton + hydrogenphosphate + Undecaprenyl-diphospho-N-acetylmuramoyl-(N-acetylglucosamine)-L-alanyl-D-glutaminyl-L-lysyl-D-alanyl-D-alanine | cytoplasm | 6.3.1.2 | HMPREF9218_RS05365 | -
Hexadecanoyl(palmitoyl)-glycerol-3-phosphate O-acyltransferase | Glycerol 3-phosphate + fa6coa,Iso-C16:0 CoA Isohexadecanoyl-CoA ⇌ 1-hexadecanoyl-sn-glycerol 3-phosphate + Coenzyme A | cytoplasm | - | HMPREF9218_RS02830 and HMPREF9218_RS05745 | -
phosphoglucosamine mutase | D-Glucosamine 1-phosphate ⇌ D-Glucosamine 6-phosphate | cytoplasm | 5.4.2.10 | 879303.3.115_3.peg or 879303.3.1264_3.peg | -
Stearoyl-glycerol-3-phosphate O-acyltransferase | Glycerol 3-phosphate + Stearoyl-CoA (n-C18:0CoA) → 1-octadecanoyl-sn-glycerol 3-phosphate + Coenzyme A | cytoplasm | - | HMPREF9218_RS02830 and HMPREF9218_RS05745 | -
Tetradecanoyl-CoA(myristoyl)-glycerol-3-phosphate O-acyltransferase | Glycerol 3-phosphate + Tetradecanoyl-CoA (n-C14:0CoA) ⇌ 1-tetradecanoyl-sn-glycerol 3-phosphate + Coenzyme A | cytoplasm | - | HMPREF9218_RS02830 and HMPREF9218_RS05745 | -
myristoyl-lipoteichoic acid synthesis (n=24), linked, unsubstituted | 24 CDPglycerol + Diglucosyl-1,2 dimyristoylglycerol ⇌ 24 CMP + 24 proton + Myristoyllipoteichoic acid (n=24), linked, unsubstituted | cytoplasm | 2.7.8.12 | HMPREF9218_RS06190 | -
Myristoyl-lipoteichoic acid synthesis n=24 linked glucose substituted | Myristoyllipoteichoic acid (n=24), linked, unsubstituted + 24 UDPglucose ⇌ 24 proton + Myristoyllipoteichoic acid (n=24), linked, glucose substituted + 24 UDP | cytoplasm | - | HMPREF9218_RS06175 | -
myristoyl-lipoteichoic acid synthesis (n=24), linked, N-acetylglucosamine substituted | Myristoyllipoteichoic acid (n=24), linked, unsubstituted + 24 UDP-N-acetyl-alpha-D-glucosamine(2-) ⇌ 24 proton + Myristoyllipoteichoic acid (n=24), linked, N-acetyl-D-glucosamine + 24 UDP | cytoplasm | 2.7.8.- | HMPREF9218_RS03030 | -
palmitoyl-lipoteichoic acid synthesis (n=24), linked, unsubstituted | 24 CDPglycerol + Diglucosyl-1,2 dipalmitoylglycerol ⇌ 24 CMP + 24 proton + Palmitoyllipoteichoic acid (n=24), linked, unsubstituted | cytoplasm | 2.7.8.12 | HMPREF9218_RS06190 | -
Palmitoyl-lipoteichoic acid synthesis n=24 linked glucose substituted | Palmitoyllipoteichoic acid (n=24), linked, unsubstituted + 24 UDPglucose ⇌ 24 proton + Palmitoyllipoteichoic acid (n=24), linked, glucose substituted + 24 UDP | cytoplasm | - | HMPREF9218_RS06175 | -
palmitoyl-lipoteichoic acid synthesis (n=24), linked, N-acetylglucosamine substituted | Palmitoyllipoteichoic acid (n=24), linked, unsubstituted + 24 UDP-N-acetyl-alpha-D-glucosamine(2-) ⇌ 24 proton + Palmitoyllipoteichoic acid (n=24), linked, N-acetyl-D-glucosamine + 24 UDP | cytoplasm | 2.7.8.- | HMPREF9218_RS03030 | -
stearoyl-lipoteichoic acid synthesis (n=24), linked, unsubstituted | 24 CDPglycerol + Diglucosyl-1,2 distearoylglycerol ⇌ 24 CMP + 24 proton + Stearoyllipoteichoic acid (n=24), linked, unsubstituted | cytoplasm | 2.7.8.12 | HMPREF9218_RS06190 | -
Stearoyl-lipoteichoic acsd synthesis n=24 linked glucose substituted | Stearoyllipoteichoic acid (n=24), linked, unsubstituted + 24 UDPglucose ⇌ 24 proton + Stearoyllipoteichoic acid (n=24), linked, glucose substituted + 24 UDP | cytoplasm | - | HMPREF9218_RS06175 | -
stearoyl-lipoteichoic acid synthesis (n=24), linked, N-acetylglucosamine substituted | Stearoyllipoteichoic acid (n=24), linked, unsubstituted + 24 UDP-N-acetyl-alpha-D-glucosamine(2-) ⇌ 24 proton + Stearoyllipoteichoic acid (n=24), linked, N-acetyl-D-glucosamine + 24 UDP | cytoplasm | 2.7.8.- | HMPREF9218_RS03030 | -
anteisopentadecanoyl-lipoteichoic acid synthesis (n=24), linked, unsubstituted | 24 CDPglycerol + Diglucosyl-1,2 dianteisopentadecanoylglycerol ⇌ Anteisopentadecanoyllipoteichoic acid (n=24), linked, unsubstituted + 24 CMP + 24 proton | cytoplasm | 2.7.8.12 | HMPREF9218_RS06190 | -
Anteisopentadecanoyl-lipoteichoic acid synthesis n=24 linked glucose substituted | Anteisopentadecanoyllipoteichoic acid (n=24), linked, unsubstituted + 24 UDPglucose ⇌ Anteisopentadecanoyllipoteichoic acid (n=24), linked, glucose substituted + 24 proton + 24 UDP | cytoplasm | - | HMPREF9218_RS06175 | -
anteisopentadecanoyl-lipoteichoic acid synthesis (n=24), linked, N-acetylglucosamine substituted | Anteisopentadecanoyllipoteichoic acid (n=24), linked, unsubstituted + 24 UDP-N-acetyl-alpha-D-glucosamine(2-) ⇌ Anteisopentadecanoyllipoteichoic acid (n=24), linked, N-acetyl-D-glucosamine + 24 proton + 24 UDP | cytoplasm | 2.7.8.- | HMPREF9218_RS03030 | -
anteisoheptadecanoyl-lipoteichoic acid synthesis (n=24), linked, unsubstituted | 24 CDPglycerol + Diglucosyl-1,2 dianteisoheptadecanoylglycerol ⇌ Anteisoheptadecanoyllipoteichoic acid (n=24), linked, unsubstituted + 24 CMP + 24 proton | cytoplasm | 2.7.8.12 | HMPREF9218_RS06190 | -
Anteisoheptadecanoyl-lipoteichoic acid synthesis n=24 linked glucose substituted | Anteisoheptadecanoyllipoteichoic acid (n=24), linked, unsubstituted + 24 UDPglucose ⇌ Anteisoheptadecanoyllipoteichoic acid (n=24), linked, glucose substituted + 24 proton + 24 UDP | cytoplasm | - | HMPREF9218_RS06175 | -
anteisoheptadecanoyl-lipoteichoic acid synthesis (n=24), linked, N-acetylglucosamine substituted | Anteisoheptadecanoyllipoteichoic acid (n=24), linked, unsubstituted + 24 UDP-N-acetyl-alpha-D-glucosamine(2-) ⇌ Anteisoheptadecanoyllipoteichoic acid (n=24), linked, N-acetyl-D-glucosamine + 24 proton + 24 UDP | cytoplasm | 2.7.8.- | HMPREF9218_RS03030 | -
isotetradecanoyl-lipoteichoic acid synthesis (n=24), linked, unsubstituted | 24 CDPglycerol + Diglucosyl-1,2 diisotetradecanoylglycerol ⇌ 24 CMP + 24 proton + Isotetradecanoyllipoteichoic acid (n=24), linked, unsubstituted | cytoplasm | 2.7.8.12 | HMPREF9218_RS06190 | -
Isotetradecanoyl-lipoteichoic acid synthesis n=24 linked glucose substituted | Isotetradecanoyllipoteichoic acid (n=24), linked, unsubstituted + 24 UDPglucose ⇌ 24 proton + Isotetradecanoyllipoteichoic acid (n=24), linked, glucose substituted + 24 UDP | cytoplasm | - | HMPREF9218_RS06175 | -
isotetradecanoyl-lipoteichoic acid synthesis (n=24), linked, N-acetylglucosamine substituted | Isotetradecanoyllipoteichoic acid (n=24), linked, unsubstituted + 24 UDP-N-acetyl-alpha-D-glucosamine(2-) ⇌ 24 proton + Isotetradecanoyllipoteichoic acid (n=24), linked, N-acetyl-D-glucosamine + 24 UDP | cytoplasm | 2.7.8.- | HMPREF9218_RS03030 | -
isopentadecanoyl-lipoteichoic acid synthesis (n=24), linked, unsubstituted | 24 CDPglycerol + Diglucosyl-1,2 diisopentadecanoylglycerol ⇌ 24 CMP + 24 proton + Isopentadecanoyllipoteichoic acid (n=24), linked, unsubstituted | cytoplasm | 2.7.8.12 | HMPREF9218_RS06190 | -
Isopentadecanoyl-lipoteichoic acid synthesis n=24 linked glucose substituted | Isopentadecanoyllipoteichoic acid (n=24), linked, unsubstituted + 24 UDPglucose ⇌ 24 proton + Isopentadecanoyllipoteichoic acid (n=24), linked, glucose substituted + 24 UDP | cytoplasm | - | HMPREF9218_RS06175 | -
isopentadecanoyl-lipoteichoic acid synthesis (n=24), linked, N-acetylglucosamine substituted | Isopentadecanoyllipoteichoic acid (n=24), linked, unsubstituted + 24 UDP-N-acetyl-alpha-D-glucosamine(2-) ⇌ 24 proton + Isopentadecanoyllipoteichoic acid (n=24), linked, N-acetyl-D-glucosamine + 24 UDP | cytoplasm | 2.7.8.- | HMPREF9218_RS03030 | -
isohexadecanoyl-lipoteichoic acid synthesis (n=24), linked, unsubstituted | 24 CDPglycerol + Diglucosyl-1,2 diisohexadecanoylglycerol ⇌ 24 CMP + 24 proton + Isohexadecanoyllipoteichoic acid (n=24), linked, unsubstituted | cytoplasm | 2.7.8.12 | HMPREF9218_RS06190 | -
Isohexadecanoyl-lipoteichoic acid synthesis n=24 linked glucose substituted | Isohexadecanoyllipoteichoic acid (n=24), linked, unsubstituted + 24 UDPglucose ⇌ 24 proton + Isohexadecanoyllipoteichoic acid (n=24), linked, glucose substituted + 24 UDP | cytoplasm | - | HMPREF9218_RS06175 | -
isohexadecanoyl-lipoteichoic acid synthesis (n=24), linked, N-acetylglucosamine substituted | Isohexadecanoyllipoteichoic acid (n=24), linked, unsubstituted + 24 UDP-N-acetyl-alpha-D-glucosamine(2-) ⇌ 24 proton + Isohexadecanoyllipoteichoic acid (n=24), linked, N-acetyl-D-glucosamine + 24 UDP | cytoplasm | 2.7.8.- | HMPREF9218_RS03030 | -
isoheptadecanoyl-lipoteichoic acid synthesis (n=24), linked, unsubstituted | 24 CDPglycerol + Diglucosyl-1,2 diisoheptadecanoylglycerol ⇌ 24 CMP + 24 proton + Isoheptadecanoyllipoteichoic acid (n=24), linked, unsubstituted | cytoplasm | 2.7.8.12 | HMPREF9218_RS06190 | -
Isoheptadecanoyl-lipoteichoic acid synthesis n=24 linked glucose substituted | Isoheptadecanoyllipoteichoic acid (n=24), linked, unsubstituted + 24 UDPglucose ⇌ 24 proton + Isoheptadecanoyllipoteichoic acid (n=24), linked, glucose substituted + 24 UDP | cytoplasm | - | HMPREF9218_RS06175 | -
isoheptadecanoyl-lipoteichoic acid synthesis (n=24), linked, N-acetylglucosamine substituted | Isoheptadecanoyllipoteichoic acid (n=24), linked, unsubstituted + 24 UDP-N-acetyl-alpha-D-glucosamine(2-) ⇌ 24 proton + Isoheptadecanoyllipoteichoic acid (n=24), linked, N-acetyl-D-glucosamine + 24 UDP | cytoplasm | 2.7.8.- | HMPREF9218_RS03030 | -
UDP-N-acetylenolpyruvoylglucosamine reductase | proton + Nicotinamide adenine dinucleotide phosphate - reduced + UDP-N-acetyl-3-O-(1-carboxyvinyl)-D-glucosamine → Nicotinamide adenine dinucleotide phosphate + UDP-N-acetylmuramate | cytoplasm | 1.1.1.158 | HMPREF9218_RS00570 or WP_006730662.1 | -
UDP-N-acetylmuramoyl-L-alanine synthetase | L-alanine + ATP + UDP-N-acetylmuramate → ADP + proton + hydrogenphosphate + UDP-N-acetylmuramoyl-L-alanine | cytoplasm | 6.3.2.8 | HMPREF9218_RS01590 | -
UDP-N-acetylmuramoyl-L-alanyl-D-glutamate synthetase | ATP + D-Glutamate + UDP-N-acetylmuramoyl-L-alanine → ADP + proton + hydrogenphosphate + UDP-N-acetylmuramoyl-L-alanyl-D-glutamate | cytoplasm | 6.3.2.9 | HMPREF9218_RS00195 or WP_006735829.1 | -
UDP-N-acetylmuramoyl-L-alanyl-D-glutamate:L-lysine ligase | ATP + L-lysine + UDP-N-acetylmuramoyl-L-alanyl-D-glutamate ⇌ ADP + proton + hydrogenphosphate + UDP-N-acetylmuramoyl-L-alanyl-alpha-D-glutamyl-L-lysine | cytoplasm | - | HMPREF9218_RS05335 or WP_006736219.1 | -
UDP-N-acetylmuramoyl-L-alanyl-D-glutamyl-meso-2,6-diaminopimelate synthetase | meso-2,6-Diaminoheptanedioate + ATP + UDP-N-acetylmuramoyl-L-alanyl-D-glutamate → ADP + proton + hydrogenphosphate + UDP-N-acetylmuramoyl-L-alanyl-D-gamma-glutamyl-meso-2,6-diaminopimelate | cytoplasm | 6.3.2.13 | WP_006736048.1 | -
UDP-N-acetylmuramoyl-L-alanyl-D-glutamyl-meso-2,6-diaminopimeloyl-D-alanyl-D-alanine synthetase | D-Alanyl-D-alanine + ATP + UDP-N-acetylmuramoyl-L-alanyl-D-gamma-glutamyl-meso-2,6-diaminopimelate → ADP + proton + hydrogenphosphate + UDP-N-acetylmuramoyl-L-alanyl-D-glutamyl-meso-2,6-diaminopimeloyl-D-alanyl-D-alanine | cytoplasm | 6.3.2.15 | - | -
Undecaprenyl diphosphate synthase | Farnesyl diphosphate + 8 Isopentenyl diphosphate → 8 Diphosphate + Undecaprenyl diphosphate | cytoplasm | 2.5.1.31 | HMPREF9218_RS02530 | -

Genes: HMPREF9218_RS03030, HMPREF9218_RS04540, HMPREF9218_RS04535, dltC, HMPREF9218_RS04545, HMPREF9218_RS05335, WP_006736219.1, HMPREF9218_RS00200, WP_006735838.1, HMPREF9218_RS06190, HMPREF9218_RS04755, WP_006728889.1, 879303.3.739_5_4.peg, HMPREF9218_RS05365, HMPREF9218_RS02830, HMPREF9218_RS05745, HMPREF9218_RS05660, HMPREF9218_RS01655, 879303.3.115_3.peg, 879303.3.1264_3.peg, HMPREF9218_RS06175, WP_006736048.1, WP_006735826.1, HMPREF9218_RS00190, HMPREF9218_RS00195, WP_006735829.1, HMPREF9218_RS01590, HMPREF9218_RS00570, WP_006730662.1, WP_006731269.1, HMPREF9218_RS03095, HMPREF9218_RS02530

Subsystem: Cell wall biosynthesis